Pathway: Metabolic pathways - Thalassotalea sp. HSM 43 (part 1 of 8)
KEGG pathway tht01100
Organism: Thalassotalea sp. HSM 43 (Prokaryotes > Bacteria > other Gammaproteobacteria > Thalassotalea)
Derived from the reference map by orthology, which does not show that the pathway is active here.
Class: Pathway map

## Fatty acid biosynthesis, elongation (module M00083, complete in this genome)
Step 1: Acetyl-[acyl-carrier protein] + Malonyl-[acyl-carrier protein] <=> Acetoacetyl-[acp]. Acetyl-[acyl-carrier protein] + Malonyl-[acyl-carrier protein] <=> Acetoacetyl-[acp] + CO2 + Acyl-carrier protein (R04355, EC 2.3.1.179, 2.3.1.41). Catalysed by 3-oxoacyl-[acyl-carrier-protein] synthase I: fabB (E2K93_12860); 3-oxoacyl-[acyl-carrier-protein] synthase II: fabF (E2K93_16130).
Step 2: Acetoacetyl-[acp] <=> (3R)-3-Hydroxybutanoyl-[acyl-carrier protein]. (3R)-3-Hydroxybutanoyl-[acyl-carrier protein] + NADP+ <=> Acetoacetyl-[acp] + NADPH + H+ (R04533, EC 1.1.1.100). Catalysed by 3-oxoacyl-[acyl-carrier protein] reductase: E2K93_14220, fabG (E2K93_16120).
Step 3: (3R)-3-Hydroxybutanoyl-[acyl-carrier protein] <=> But-2-enoyl-[acyl-carrier protein]. (3R)-3-Hydroxybutanoyl-[acyl-carrier protein] <=> But-2-enoyl-[acyl-carrier protein] + H2O (R04428, EC 4.2.1.59). Catalysed by 3-hydroxyacyl-[acyl-carrier protein] dehydratase / trans-2-decenoyl-[acyl-carrier protein] isomerase: fabA (E2K93_00075); 3-hydroxyacyl-[acyl-carrier-protein] dehydratase: fabZ (E2K93_14680).
Step 4: But-2-enoyl-[acyl-carrier protein] <=> Butyryl-[acp]. Butyryl-[acp] + NAD+ <=> But-2-enoyl-[acyl-carrier protein] + NADH + H+ (R04429, EC 1.3.1.9). Catalysed by enoyl-[acyl-carrier protein] reductase / trans-2-enoyl-CoA reductase (NAD+): E2K93_12340.
Step 5: Butyryl-[acp] + Malonyl-[acyl-carrier protein] <=> 3-Oxohexanoyl-[acp]. Butyryl-[acp] + Malonyl-[acyl-carrier protein] <=> 3-Oxohexanoyl-[acp] + CO2 + Acyl-carrier protein (R04952, EC 2.3.1.179, 2.3.1.41). Catalysed by 3-oxoacyl-[acyl-carrier-protein] synthase I: fabB; 3-oxoacyl-[acyl-carrier-protein] synthase II: fabF.
Step 6: 3-Oxohexanoyl-[acp] <=> (3R)-3-Hydroxyhexanoyl-[acyl-carrier protein]. (3R)-3-Hydroxyhexanoyl-[acyl-carrier protein] + NADP+ <=> 3-Oxohexanoyl-[acp] + NADPH + H+ (R04953, EC 1.1.1.100). Catalysed by 3-oxoacyl-[acyl-carrier protein] reductase: E2K93_14220, fabG.
Step 7: (3R)-3-Hydroxyhexanoyl-[acyl-carrier protein] <=> trans-Hex-2-enoyl-[acp]. (3R)-3-Hydroxyhexanoyl-[acyl-carrier protein] <=> trans-Hex-2-enoyl-[acp] + H2O (R04954, EC 4.2.1.59). Catalysed by 3-hydroxyacyl-[acyl-carrier protein] dehydratase / trans-2-decenoyl-[acyl-carrier protein] isomerase: fabA; 3-hydroxyacyl-[acyl-carrier-protein] dehydratase: fabZ.
Step 8: trans-Hex-2-enoyl-[acp] <=> Hexanoyl-[acp]. Hexanoyl-[acp] + NAD+ <=> trans-Hex-2-enoyl-[acp] + NADH + H+ (R04955, EC 1.3.1.9). Catalysed by enoyl-[acyl-carrier protein] reductase / trans-2-enoyl-CoA reductase (NAD+): E2K93_12340.
Step 9: Hexanoyl-[acp] + Malonyl-[acyl-carrier protein] <=> 3-Oxooctanoyl-[acp]. Hexanoyl-[acp] + Malonyl-[acyl-carrier protein] <=> 3-Oxooctanoyl-[acp] + CO2 + Acyl-carrier protein (R04957, EC 2.3.1.179, 2.3.1.41). Catalysed by 3-oxoacyl-[acyl-carrier-protein] synthase I: fabB; 3-oxoacyl-[acyl-carrier-protein] synthase II: fabF.
Step 10: 3-Oxooctanoyl-[acp] <=> (3R)-3-Hydroxyoctanoyl-[acyl-carrier protein]. (3R)-3-Hydroxyoctanoyl-[acyl-carrier protein] + NADP+ <=> 3-Oxooctanoyl-[acp] + NADPH + H+ (R04536, EC 1.1.1.100). Catalysed by 3-oxoacyl-[acyl-carrier protein] reductase: E2K93_14220, fabG.
Step 11: (3R)-3-Hydroxyoctanoyl-[acyl-carrier protein] <=> trans-Oct-2-enoyl-[acp]. (3R)-3-Hydroxyoctanoyl-[acyl-carrier protein] <=> trans-Oct-2-enoyl-[acp] + H2O (R04537, EC 4.2.1.59). Catalysed by 3-hydroxyacyl-[acyl-carrier protein] dehydratase / trans-2-decenoyl-[acyl-carrier protein] isomerase: fabA; 3-hydroxyacyl-[acyl-carrier-protein] dehydratase: fabZ.
Step 12: trans-Oct-2-enoyl-[acp] <=> Octanoyl-[acp]. Octanoyl-[acp] + NAD+ <=> trans-Oct-2-enoyl-[acp] + NADH + H+ (R04958, EC 1.3.1.9). Catalysed by enoyl-[acyl-carrier protein] reductase / trans-2-enoyl-CoA reductase (NAD+): E2K93_12340.
Step 13: Octanoyl-[acp] + Malonyl-[acyl-carrier protein] <=> 3-Oxodecanoyl-[acp]. Octanoyl-[acp] + Malonyl-[acyl-carrier protein] <=> 3-Oxodecanoyl-[acp] + CO2 + Acyl-carrier protein (R04960, EC 2.3.1.179, 2.3.1.41). Catalysed by 3-oxoacyl-[acyl-carrier-protein] synthase I: fabB; 3-oxoacyl-[acyl-carrier-protein] synthase II: fabF.
Step 14: 3-Oxodecanoyl-[acp] <=> (3R)-3-Hydroxydecanoyl-[acyl-carrier protein]. (3R)-3-Hydroxydecanoyl-[acyl-carrier protein] + NADP+ <=> 3-Oxodecanoyl-[acp] + NADPH (R04534, EC 1.1.1.100). Catalysed by 3-oxoacyl-[acyl-carrier protein] reductase: E2K93_14220, fabG.
Step 15: (3R)-3-Hydroxydecanoyl-[acyl-carrier protein] <=> trans-Dec-2-enoyl-[acp]. (3R)-3-Hydroxydecanoyl-[acyl-carrier protein] <=> trans-Dec-2-enoyl-[acp] + H2O (R04535, EC 4.2.1.59). Catalysed by 3-hydroxyacyl-[acyl-carrier protein] dehydratase / trans-2-decenoyl-[acyl-carrier protein] isomerase: fabA; 3-hydroxyacyl-[acyl-carrier-protein] dehydratase: fabZ.
Step 16: trans-Dec-2-enoyl-[acp] <=> Decanoyl-[acp]. Decanoyl-[acp] + NAD+ <=> trans-Dec-2-enoyl-[acp] + NADH + H+ (R04961, EC 1.3.1.9). Catalysed by enoyl-[acyl-carrier protein] reductase / trans-2-enoyl-CoA reductase (NAD+): E2K93_12340.
Step 17: Decanoyl-[acp] + Malonyl-[acyl-carrier protein] <=> 3-Oxododecanoyl-[acp]. Decanoyl-[acp] + Malonyl-[acyl-carrier protein] <=> 3-Oxododecanoyl-[acp] + CO2 + Acyl-carrier protein (R04963, EC 2.3.1.179, 2.3.1.41). Catalysed by 3-oxoacyl-[acyl-carrier-protein] synthase I: fabB; 3-oxoacyl-[acyl-carrier-protein] synthase II: fabF.
Step 18: 3-Oxododecanoyl-[acp] <=> (3R)-3-Hydroxydodecanoyl-[acyl-carrier protein]. (3R)-3-Hydroxydodecanoyl-[acyl-carrier protein] + NADP+ <=> 3-Oxododecanoyl-[acp] + NADPH + H+ (R04964, EC 1.1.1.100). Catalysed by 3-oxoacyl-[acyl-carrier protein] reductase: E2K93_14220, fabG.
Step 19: (3R)-3-Hydroxydodecanoyl-[acyl-carrier protein] <=> trans-Dodec-2-enoyl-[acp]. (3R)-3-Hydroxydodecanoyl-[acyl-carrier protein] <=> trans-Dodec-2-enoyl-[acp] + H2O (R04965, EC 4.2.1.59). Catalysed by 3-hydroxyacyl-[acyl-carrier protein] dehydratase / trans-2-decenoyl-[acyl-carrier protein] isomerase: fabA; 3-hydroxyacyl-[acyl-carrier-protein] dehydratase: fabZ.
Step 20: trans-Dodec-2-enoyl-[acp] <=> Dodecanoyl-[acyl-carrier protein]. Dodecanoyl-[acyl-carrier protein] + NAD+ <=> trans-Dodec-2-enoyl-[acp] + NADH + H+ (R04724, EC 1.3.1.9). Catalysed by enoyl-[acyl-carrier protein] reductase / trans-2-enoyl-CoA reductase (NAD+): E2K93_12340.
Step 21: Dodecanoyl-[acyl-carrier protein] + Malonyl-[acyl-carrier protein] <=> 3-Oxotetradecanoyl-[acp]. Dodecanoyl-[acyl-carrier protein] + Malonyl-[acyl-carrier protein] <=> 3-Oxotetradecanoyl-[acp] + CO2 + Acyl-carrier protein (R04726, EC 2.3.1.179, 2.3.1.41). Catalysed by 3-oxoacyl-[acyl-carrier-protein] synthase I: fabB; 3-oxoacyl-[acyl-carrier-protein] synthase II: fabF.
Step 22: 3-Oxotetradecanoyl-[acp] <=> (3R)-3-Hydroxytetradecanoyl-[acyl-carrier protein]. (3R)-3-Hydroxytetradecanoyl-[acyl-carrier protein] + NADP+ <=> 3-Oxotetradecanoyl-[acp] + NADPH + H+ (R04566, EC 1.1.1.100). Catalysed by 3-oxoacyl-[acyl-carrier protein] reductase: E2K93_14220, fabG.
Step 23: (3R)-3-Hydroxytetradecanoyl-[acyl-carrier protein] <=> trans-Tetradec-2-enoyl-[acp]. (3R)-3-Hydroxytetradecanoyl-[acyl-carrier protein] <=> trans-Tetradec-2-enoyl-[acp] + H2O (R04568, EC 4.2.1.59). Catalysed by 3-hydroxyacyl-[acyl-carrier protein] dehydratase / trans-2-decenoyl-[acyl-carrier protein] isomerase: fabA; 3-hydroxyacyl-[acyl-carrier-protein] dehydratase: fabZ.
Step 24: trans-Tetradec-2-enoyl-[acp] <=> Tetradecanoyl-[acp]. Tetradecanoyl-[acp] + NAD+ <=> trans-Tetradec-2-enoyl-[acp] + NADH + H+ (R04966, EC 1.3.1.9). Catalysed by enoyl-[acyl-carrier protein] reductase / trans-2-enoyl-CoA reductase (NAD+): E2K93_12340.
Step 25: Tetradecanoyl-[acp] + Malonyl-[acyl-carrier protein] <=> 3-Oxohexadecanoyl-[acp]. Tetradecanoyl-[acp] + Malonyl-[acyl-carrier protein] <=> 3-Oxohexadecanoyl-[acp] + CO2 + Acyl-carrier protein (R04968, EC 2.3.1.179, 2.3.1.41). Catalysed by 3-oxoacyl-[acyl-carrier-protein] synthase I: fabB; 3-oxoacyl-[acyl-carrier-protein] synthase II: fabF.
Step 26: 3-Oxohexadecanoyl-[acp] <=> (3R)-3-Hydroxypalmitoyl-[acyl-carrier protein]. (3R)-3-Hydroxypalmitoyl-[acyl-carrier protein] + NADP+ <=> 3-Oxohexadecanoyl-[acp] + NADPH + H+ (R04543, EC 1.1.1.100). Catalysed by 3-oxoacyl-[acyl-carrier protein] reductase: E2K93_14220, fabG.
Step 27: (3R)-3-Hydroxypalmitoyl-[acyl-carrier protein] <=> trans-Hexadec-2-enoyl-[acp]. (3R)-3-Hydroxypalmitoyl-[acyl-carrier protein] <=> trans-Hexadec-2-enoyl-[acp] + H2O (R04544, EC 4.2.1.59). Catalysed by 3-hydroxyacyl-[acyl-carrier protein] dehydratase / trans-2-decenoyl-[acyl-carrier protein] isomerase: fabA; 3-hydroxyacyl-[acyl-carrier-protein] dehydratase: fabZ.
Step 28: trans-Hexadec-2-enoyl-[acp] <=> Hexadecanoyl-[acp]. Hexadecanoyl-[acp] + NAD+ <=> trans-Hexadec-2-enoyl-[acp] + NADH + H+ (R04969, EC 1.3.1.9). Catalysed by enoyl-[acyl-carrier protein] reductase / trans-2-enoyl-CoA reductase (NAD+): E2K93_12340.

## beta-Oxidation (module M00087, complete in this genome)
Step 1: Palmitoyl-CoA <=> trans-Hexadec-2-enoyl-CoA. Palmitoyl-CoA + FAD <=> trans-Hexadec-2-enoyl-CoA + FADH2 (R01279, EC 1.3.8.7, 1.3.99.-). Catalysed by acyl-CoA dehydrogenase: E2K93_02555; acyl-CoA dehydrogenase: E2K93_15060.
Step 2: trans-Hexadec-2-enoyl-CoA <=> (S)-3-Hydroxyhexadecanoyl-CoA. (S)-3-Hydroxyhexadecanoyl-CoA <=> trans-Hexadec-2-enoyl-CoA + H2O (R04738, EC 4.2.1.17). Catalysed by 3-hydroxyacyl-CoA dehydrogenase / enoyl-CoA hydratase / 3-hydroxybutyryl-CoA epimerase: fadJ (E2K93_02640); 3-hydroxyacyl-CoA dehydrogenase / enoyl-CoA hydratase / 3-hydroxybutyryl-CoA epimerase / enoyl-CoA isomerase: fadB (E2K93_05250).
Step 3: (S)-3-Hydroxyhexadecanoyl-CoA <=> 3-Oxopalmitoyl-CoA. (S)-3-Hydroxyhexadecanoyl-CoA + NAD+ <=> 3-Oxopalmitoyl-CoA + NADH + H+ (R04737, EC 1.1.1.35). Catalysed by 3-hydroxyacyl-CoA dehydrogenase / enoyl-CoA hydratase / 3-hydroxybutyryl-CoA epimerase: fadJ; 3-hydroxyacyl-CoA dehydrogenase / enoyl-CoA hydratase / 3-hydroxybutyryl-CoA epimerase / enoyl-CoA isomerase: fadB.
Step 4: 3-Oxopalmitoyl-CoA <=> Tetradecanoyl-CoA + Acetyl-CoA. Tetradecanoyl-CoA + Acetyl-CoA <=> CoA + 3-Oxopalmitoyl-CoA (R03991, EC 2.3.1.16). Catalysed by acetyl-CoA acyltransferase: fadI (E2K93_02645), fadA (E2K93_05245).
Step 5: Tetradecanoyl-CoA <=> trans-Tetradec-2-enoyl-CoA. Tetradecanoyl-CoA + FAD <=> trans-Tetradec-2-enoyl-CoA + FADH2 (R03990, EC 1.3.8.7, 1.3.99.-). Catalysed by acyl-CoA dehydrogenase: E2K93_02555; acyl-CoA dehydrogenase: E2K93_15060.
Step 6: trans-Tetradec-2-enoyl-CoA <=> (S)-3-Hydroxytetradecanoyl-CoA. (S)-3-Hydroxytetradecanoyl-CoA <=> trans-Tetradec-2-enoyl-CoA + H2O (R04740, EC 4.2.1.17). Catalysed by 3-hydroxyacyl-CoA dehydrogenase / enoyl-CoA hydratase / 3-hydroxybutyryl-CoA epimerase: fadJ; 3-hydroxyacyl-CoA dehydrogenase / enoyl-CoA hydratase / 3-hydroxybutyryl-CoA epimerase / enoyl-CoA isomerase: fadB.
Step 7: (S)-3-Hydroxytetradecanoyl-CoA <=> 3-Oxotetradecanoyl-CoA. (S)-3-Hydroxytetradecanoyl-CoA + NAD+ <=> 3-Oxotetradecanoyl-CoA + NADH (R04739, EC 1.1.1.35). Catalysed by 3-hydroxyacyl-CoA dehydrogenase / enoyl-CoA hydratase / 3-hydroxybutyryl-CoA epimerase: fadJ; 3-hydroxyacyl-CoA dehydrogenase / enoyl-CoA hydratase / 3-hydroxybutyryl-CoA epimerase / enoyl-CoA isomerase: fadB.
Step 8: 3-Oxotetradecanoyl-CoA <=> Lauroyl-CoA + Acetyl-CoA. Lauroyl-CoA + Acetyl-CoA <=> CoA + 3-Oxotetradecanoyl-CoA (R03858, EC 2.3.1.16). Catalysed by acetyl-CoA acyltransferase: fadI, fadA.
Step 9: Lauroyl-CoA <=> 2-trans-Dodecenoyl-CoA. Lauroyl-CoA + FAD <=> 2-trans-Dodecenoyl-CoA + FADH2 (R03857, EC 1.3.8.7, 1.3.99.-). Catalysed by acyl-CoA dehydrogenase: E2K93_02555; acyl-CoA dehydrogenase: E2K93_15060.
Step 10: 2-trans-Dodecenoyl-CoA <=> (S)-3-Hydroxydodecanoyl-CoA. (S)-3-Hydroxydodecanoyl-CoA <=> 2-trans-Dodecenoyl-CoA + H2O (R04170, EC 4.2.1.17). Catalysed by 3-hydroxyacyl-CoA dehydrogenase / enoyl-CoA hydratase / 3-hydroxybutyryl-CoA epimerase: fadJ; 3-hydroxyacyl-CoA dehydrogenase / enoyl-CoA hydratase / 3-hydroxybutyryl-CoA epimerase / enoyl-CoA isomerase: fadB.
Step 11: (S)-3-Hydroxydodecanoyl-CoA <=> 3-Oxododecanoyl-CoA. (S)-3-Hydroxydodecanoyl-CoA + NAD+ <=> 3-Oxododecanoyl-CoA + NADH + H+ (R04741, EC 1.1.1.35). Catalysed by 3-hydroxyacyl-CoA dehydrogenase / enoyl-CoA hydratase / 3-hydroxybutyryl-CoA epimerase: fadJ; 3-hydroxyacyl-CoA dehydrogenase / enoyl-CoA hydratase / 3-hydroxybutyryl-CoA epimerase / enoyl-CoA isomerase: fadB.
Step 12: 3-Oxododecanoyl-CoA <=> Decanoyl-CoA + Acetyl-CoA. Decanoyl-CoA + Acetyl-CoA <=> CoA + 3-Oxododecanoyl-CoA (R04742, EC 2.3.1.16). Catalysed by acetyl-CoA acyltransferase: fadI, fadA.
Step 13: Decanoyl-CoA <=> trans-Dec-2-enoyl-CoA. Decanoyl-CoA + FAD <=> trans-Dec-2-enoyl-CoA + FADH2 (R04754, EC 1.3.8.7, 1.3.99.-). Catalysed by acyl-CoA dehydrogenase: E2K93_02555; acyl-CoA dehydrogenase: E2K93_15060.
Step 14: trans-Dec-2-enoyl-CoA <=> (S)-Hydroxydecanoyl-CoA. (S)-Hydroxydecanoyl-CoA <=> trans-Dec-2-enoyl-CoA + H2O (R04744, EC 4.2.1.17). Catalysed by 3-hydroxyacyl-CoA dehydrogenase / enoyl-CoA hydratase / 3-hydroxybutyryl-CoA epimerase: fadJ; 3-hydroxyacyl-CoA dehydrogenase / enoyl-CoA hydratase / 3-hydroxybutyryl-CoA epimerase / enoyl-CoA isomerase: fadB.
Step 15: (S)-Hydroxydecanoyl-CoA <=> 3-Oxodecanoyl-CoA. Reaction R04743. No gene is listed for this step.
Step 16: 3-Oxodecanoyl-CoA <=> Octanoyl-CoA + Acetyl-CoA. Octanoyl-CoA + Acetyl-CoA <=> CoA + 3-Oxodecanoyl-CoA (R03778, EC 2.3.1.16). Catalysed by acetyl-CoA acyltransferase: fadI, fadA.
Step 17: Octanoyl-CoA <=> trans-Oct-2-enoyl-CoA. Octanoyl-CoA + FAD <=> trans-Oct-2-enoyl-CoA + FADH2 (R03777, EC 1.3.8.7, 1.3.99.-). Catalysed by acyl-CoA dehydrogenase: E2K93_02555; acyl-CoA dehydrogenase: E2K93_15060.
Step 18: trans-Oct-2-enoyl-CoA <=> (S)-3-Hydroxyoctanoyl-CoA. (S)-3-Hydroxyoctanoyl-CoA <=> trans-Oct-2-enoyl-CoA + H2O (R04746, EC 4.2.1.17). Catalysed by 3-hydroxyacyl-CoA dehydrogenase / enoyl-CoA hydratase / 3-hydroxybutyryl-CoA epimerase: fadJ; 3-hydroxyacyl-CoA dehydrogenase / enoyl-CoA hydratase / 3-hydroxybutyryl-CoA epimerase / enoyl-CoA isomerase: fadB.
Step 19: (S)-3-Hydroxyoctanoyl-CoA <=> 3-Oxooctanoyl-CoA. (S)-3-Hydroxyoctanoyl-CoA + NAD+ <=> 3-Oxooctanoyl-CoA + NADH + H+ (R04745, EC 1.1.1.35). Catalysed by 3-hydroxyacyl-CoA dehydrogenase / enoyl-CoA hydratase / 3-hydroxybutyryl-CoA epimerase: fadJ; 3-hydroxyacyl-CoA dehydrogenase / enoyl-CoA hydratase / 3-hydroxybutyryl-CoA epimerase / enoyl-CoA isomerase: fadB.
Step 20: 3-Oxooctanoyl-CoA <=> Hexanoyl-CoA + Acetyl-CoA. Hexanoyl-CoA + Acetyl-CoA <=> CoA + 3-Oxooctanoyl-CoA (R04747, EC 2.3.1.16). Catalysed by acetyl-CoA acyltransferase: fadI, fadA.
Step 21: Hexanoyl-CoA <=> trans-Hex-2-enoyl-CoA. Hexanoyl-CoA + FAD <=> trans-Hex-2-enoyl-CoA + FADH2 (R04751, EC 1.3.8.7, 1.3.99.-). Catalysed by acyl-CoA dehydrogenase: E2K93_02555; acyl-CoA dehydrogenase: E2K93_15060.
Step 22: trans-Hex-2-enoyl-CoA <=> (S)-Hydroxyhexanoyl-CoA. (S)-Hydroxyhexanoyl-CoA <=> trans-Hex-2-enoyl-CoA + H2O (R04749, EC 4.2.1.17). Catalysed by 3-hydroxyacyl-CoA dehydrogenase / enoyl-CoA hydratase / 3-hydroxybutyryl-CoA epimerase: fadJ; 3-hydroxyacyl-CoA dehydrogenase / enoyl-CoA hydratase / 3-hydroxybutyryl-CoA epimerase / enoyl-CoA isomerase: fadB.
Step 23: (S)-Hydroxyhexanoyl-CoA <=> 3-Oxohexanoyl-CoA. (S)-Hydroxyhexanoyl-CoA + NAD+ <=> 3-Oxohexanoyl-CoA + NADH + H+ (R04748, EC 1.1.1.35). Catalysed by 3-hydroxyacyl-CoA dehydrogenase / enoyl-CoA hydratase / 3-hydroxybutyryl-CoA epimerase: fadJ; 3-hydroxyacyl-CoA dehydrogenase / enoyl-CoA hydratase / 3-hydroxybutyryl-CoA epimerase / enoyl-CoA isomerase: fadB.
Step 24: 3-Oxohexanoyl-CoA <=> Butanoyl-CoA + Acetyl-CoA. Acetyl-CoA + Butanoyl-CoA <=> CoA + 3-Oxohexanoyl-CoA (R01177, EC 2.3.1.16, 2.3.1.9). Catalysed by acetyl-CoA C-acetyltransferase: E2K93_14195, E2K93_14320, E2K93_14335, E2K93_16500; acetyl-CoA acyltransferase: fadI, fadA.
Step 25: Butanoyl-CoA <=> Crotonoyl-CoA. Butanoyl-CoA + FAD <=> FADH2 + Crotonoyl-CoA (R01175, EC 1.3.8.7, 1.3.99.-). Catalysed by acyl-CoA dehydrogenase: E2K93_02555; acyl-CoA dehydrogenase: E2K93_15060.
Step 26: Crotonoyl-CoA <=> (S)-3-Hydroxybutanoyl-CoA. (S)-3-Hydroxybutanoyl-CoA <=> Crotonoyl-CoA + H2O (R03026, EC 4.2.1.17). Catalysed by 3-hydroxyacyl-CoA dehydrogenase / enoyl-CoA hydratase / 3-hydroxybutyryl-CoA epimerase: fadJ; 3-hydroxyacyl-CoA dehydrogenase / enoyl-CoA hydratase / 3-hydroxybutyryl-CoA epimerase / enoyl-CoA isomerase: fadB.
Step 27: (S)-3-Hydroxybutanoyl-CoA <=> Acetoacetyl-CoA. (S)-3-Hydroxybutanoyl-CoA + NAD+ <=> Acetoacetyl-CoA + NADH + H+ (R01975, EC 1.1.1.35). Catalysed by 3-hydroxyacyl-CoA dehydrogenase / enoyl-CoA hydratase / 3-hydroxybutyryl-CoA epimerase: fadJ; 3-hydroxyacyl-CoA dehydrogenase / enoyl-CoA hydratase / 3-hydroxybutyryl-CoA epimerase / enoyl-CoA isomerase: fadB.
Step 28: Acetoacetyl-CoA <=> Acetyl-CoA. 2 Acetyl-CoA <=> CoA + Acetoacetyl-CoA (R00238, EC 2.3.1.16, 2.3.1.9). Catalysed by acetyl-CoA C-acetyltransferase: E2K93_14195, E2K93_14320, E2K93_14335, E2K93_16500; acetyl-CoA acyltransferase: fadI, fadA.

## Citrate cycle (TCA cycle, Krebs cycle) (module M00009, complete in this genome)
Step 1: Acetyl-CoA + Oxaloacetate <=> Citrate. Citrate + CoA <=> Acetyl-CoA + H2O + Oxaloacetate (R00351, EC 2.3.3.1, 2.3.3.5). Catalysed by citrate synthase: E2K93_15160; 2-methylcitrate synthase: prpC (E2K93_16205).
Step 2: Citrate <=> Isocitrate. Citrate <=> cis-Aconitate + H2O (R01325, EC 4.2.1.3). Catalysed by aconitate hydratase 2 / 2-methylisocitrate dehydratase: acnB (E2K93_10885). Then: Isocitrate <=> cis-Aconitate + H2O (R01900, EC 4.2.1.3). Catalysed by aconitate hydratase 2 / 2-methylisocitrate dehydratase: acnB. Alternatively: Citrate <=> Isocitrate (R01324, EC 4.2.1.3). Catalysed by aconitate hydratase 2 / 2-methylisocitrate dehydratase: acnB.
Step 3: Isocitrate <=> 2-Oxoglutarate. Isocitrate + NADP+ <=> Oxalosuccinate + NADPH + H+ (R01899, EC 1.1.1.42). Catalysed by isocitrate dehydrogenase: E2K93_16980. Then: Oxalosuccinate <=> 2-Oxoglutarate + CO2 (R00268, EC 1.1.1.42). Catalysed by isocitrate dehydrogenase: E2K93_16980. Alternatively: Isocitrate + NADP+ <=> 2-Oxoglutarate + CO2 + NADPH + H+ (R00267, EC 1.1.1.42). Catalysed by isocitrate dehydrogenase: E2K93_16980. Alternatively: Isocitrate + NAD+ <=> 2-Oxoglutarate + CO2 + NADH + H+ (R00709, EC 1.1.1.41). Catalysed by isocitrate dehydrogenase (NAD+): E2K93_01940.
Step 4: 2-Oxoglutarate + Enzyme N6-(lipoyl)lysine => [Dihydrolipoyllysine-residue succinyltransferase] S-succinyldihydrolipoyllysine. 2-Oxoglutarate + Thiamin diphosphate <=> 3-Carboxy-1-hydroxypropyl-ThPP + CO2 (R00621, EC 1.2.4.2). Catalysed by 2-oxoglutarate dehydrogenase E1 component: E2K93_15185. Then: 3-Carboxy-1-hydroxypropyl-ThPP + Enzyme N6-(lipoyl)lysine <=> [Dihydrolipoyllysine-residue succinyltransferase] S-succinyldihydrolipoyllysine + Thiamin diphosphate (R03316, EC 1.2.4.2). Catalysed by 2-oxoglutarate dehydrogenase E1 component: E2K93_15185. Alternatively: 2-Oxoglutarate + Enzyme N6-(lipoyl)lysine <=> [Dihydrolipoyllysine-residue succinyltransferase] S-succinyldihydrolipoyllysine + CO2 (R01700, EC 1.2.4.2). Catalysed by 2-oxoglutarate dehydrogenase E1 component: E2K93_15185.
Step 5: [Dihydrolipoyllysine-residue succinyltransferase] S-succinyldihydrolipoyllysine => Succinyl-CoA + Enzyme N6-(dihydrolipoyl)lysine. Succinyl-CoA + Enzyme N6-(dihydrolipoyl)lysine <=> CoA + [Dihydrolipoyllysine-residue succinyltransferase] S-succinyldihydrolipoyllysine (R02570, EC 2.3.1.61). Catalysed by 2-oxoglutarate dehydrogenase E2 component (dihydrolipoamide succinyltransferase): odhB (E2K93_15190).
Step 6: Enzyme N6-(dihydrolipoyl)lysine <=> Enzyme N6-(lipoyl)lysine. Enzyme N6-(dihydrolipoyl)lysine + NAD+ <=> Enzyme N6-(lipoyl)lysine + NADH + H+ (R07618, EC 1.8.1.4). Catalysed by dihydrolipoyl dehydrogenase: lpdA (E2K93_10855).
- Alternative to steps 4-5: 2-Oxoglutarate <=> Succinyl-CoA. 2 Reduced ferredoxin + Succinyl-CoA + CO2 + 2 H+ <=> 2 Oxidized ferredoxin + 2-Oxoglutarate + CoA (R01197, EC 1.2.7.11, 1.2.7.3). Catalysed by 2-oxoglutarate/2-oxoacid ferredoxin oxidoreductase subunit alpha: E2K93_16350; 2-oxoglutarate/2-oxoacid ferredoxin oxidoreductase subunit beta: E2K93_16345.
Step 7: Succinyl-CoA <=> Succinate. ATP + Succinate + CoA <=> ADP + Orthophosphate + Succinyl-CoA (R00405, EC 6.2.1.5). Catalysed by succinyl-CoA synthetase alpha subunit: sucD (E2K93_15270); succinyl-CoA synthetase beta subunit: sucC (E2K93_15265).
Step 8: Succinate <=> Fumarate. Quinone + Succinate <=> Hydroquinone + Fumarate (R02164, EC 1.3.5.1). Catalysed by succinate dehydrogenase flavoprotein subunit: sdhA (E2K93_15175); succinate dehydrogenase iron-sulfur subunit: E2K93_15180; succinate dehydrogenase cytochrome b subunit: sdhC (E2K93_15165); succinate dehydrogenase membrane anchor subunit: sdhD (E2K93_15170).
Step 9: Fumarate <=> (S)-Malate. (S)-Malate <=> Fumarate + H2O (R01082, EC 4.2.1.2). Catalysed by fumarate hydratase, class I: E2K93_01105.
Step 10: (S)-Malate <=> Oxaloacetate. (S)-Malate + NAD+ <=> Oxaloacetate + NADH + H+ (R00342, EC 1.1.1.37). Catalysed by malate dehydrogenase: mdh (E2K93_10935).

## Tetrahydrofolate biosynthesis, GTP => THF (module M00126, complete in this genome)
Step 1: GTP <=> Formamidopyrimidine nucleoside triphosphate. GTP + H2O <=> Formamidopyrimidine nucleoside triphosphate (R00428, EC 3.5.4.16). Catalysed by GTP cyclohydrolase IA: folE (E2K93_04305); GTP cyclohydrolase IB: E2K93_11410.
Step 2: Formamidopyrimidine nucleoside triphosphate <=> 2,5-Diaminopyrimidine nucleoside triphosphate. Formamidopyrimidine nucleoside triphosphate + H2O <=> 2,5-Diaminopyrimidine nucleoside triphosphate + Formate (R05046, EC 3.5.4.16). Catalysed by GTP cyclohydrolase IA: folE; GTP cyclohydrolase IB: E2K93_11410.
Step 3: 2,5-Diaminopyrimidine nucleoside triphosphate <=> 2,5-Diamino-6-(5'-triphosphoryl-3',4'-trihydroxy-2'-oxopentyl)-amino-4-oxopyrimidine (R05048, EC 3.5.4.16). Catalysed by GTP cyclohydrolase IA: folE; GTP cyclohydrolase IB: E2K93_11410.
Step 4: 2,5-Diamino-6-(5'-triphosphoryl-3',4'-trihydroxy-2'-oxopentyl)-amino-4-oxopyrimidine <=> 7,8-Dihydroneopterin 3'-triphosphate. 7,8-Dihydroneopterin 3'-triphosphate + H2O <=> 2,5-Diamino-6-(5'-triphosphoryl-3',4'-trihydroxy-2'-oxopentyl)-amino-4-oxopyrimidine (R04639, EC 3.5.4.16). Catalysed by GTP cyclohydrolase IA: folE; GTP cyclohydrolase IB: E2K93_11410.
Step 5: 7,8-Dihydroneopterin 3'-triphosphate <=> Dihydroneopterin phosphate. Reaction R04638. No gene is listed for this step.
Step 6: Dihydroneopterin phosphate <=> 7,8-Dihydroneopterin. Reaction R04621. No gene is listed for this step.
- Alternative to steps 5-6: 7,8-Dihydroneopterin 3'-triphosphate <=> 7,8-Dihydroneopterin. 7,8-Dihydroneopterin 3'-triphosphate + 3 H2O <=> 7,8-Dihydroneopterin + 3 Orthophosphate (R04620, EC 3.1.3.1). Catalysed by alkaline phosphatase: E2K93_16790.
Step 7: 7,8-Dihydroneopterin <=> 6-(Hydroxymethyl)-7,8-dihydropterin. 7,8-Dihydroneopterin <=> Glycolaldehyde + 6-(Hydroxymethyl)-7,8-dihydropterin (R03504, EC 4.1.2.25). Catalysed by 7,8-dihydroneopterin aldolase/epimerase/oxygenase: folB (E2K93_04680).
Step 8: 6-(Hydroxymethyl)-7,8-dihydropterin <=> 6-Hydroxymethyl-7,8-dihydropterin diphosphate. ATP + 6-(Hydroxymethyl)-7,8-dihydropterin <=> AMP + 6-Hydroxymethyl-7,8-dihydropterin diphosphate (R03503, EC 2.7.6.3). Catalysed by 2-amino-4-hydroxy-6-hydroxymethyldihydropteridine diphosphokinase: folK (E2K93_04675), folK (E2K93_10205).
Step 9: From the product of step 7: 6-(Hydroxymethyl)-7,8-dihydropterin <=> Dihydropteroate. 6-(Hydroxymethyl)-7,8-dihydropterin + 4-Aminobenzoate <=> Dihydropteroate + H2O (R03066, EC 2.5.1.15). Catalysed by dihydropteroate synthase: folP (E2K93_00525).
Step 10: From the product of step 8: 6-Hydroxymethyl-7,8-dihydropterin diphosphate <=> Dihydropteroate. 6-Hydroxymethyl-7,8-dihydropterin diphosphate + 4-Aminobenzoate <=> Diphosphate + Dihydropteroate (R03067, EC 2.5.1.15). Catalysed by dihydropteroate synthase: folP.
Step 11: Dihydropteroate <=> Dihydrofolate. ATP + Dihydropteroate + L-Glutamate <=> ADP + Orthophosphate + Dihydrofolate (R02237, EC 6.3.2.12, 6.3.2.17). Catalysed by dihydrofolate synthase / folylpolyglutamate synthase: folC (E2K93_13330).
Step 12: Dihydrofolate <=> Tetrahydrofolate. Tetrahydrofolate + NAD+ <=> Dihydrofolate + NADH + H+ (R00936, EC 1.5.1.3). Catalysed by dihydrofolate reductase: folA (E2K93_11480); dihydromonapterin reductase / dihydrofolate reductase: folM (E2K93_04300). Alternatively: Tetrahydrofolate + NADP+ <=> Dihydrofolate + NADPH + H+ (R00939, EC 1.5.1.3). Catalysed by dihydrofolate reductase: folA; dihydromonapterin reductase / dihydrofolate reductase: folM.

## Pentose phosphate pathway (Pentose phosphate cycle) (module M00004, complete in this genome)
Step 1: beta-D-Glucose 6-phosphate <=> D-Glucono-1,5-lactone 6-phosphate. beta-D-Glucose 6-phosphate + NADP+ <=> D-Glucono-1,5-lactone 6-phosphate + NADPH + H+ (R02736, EC 1.1.1.363, 1.1.1.49). Catalysed by glucose-6-phosphate 1-dehydrogenase: zwf (E2K93_17595). Alternatively: beta-D-Glucose 6-phosphate + NAD+ <=> D-Glucono-1,5-lactone 6-phosphate + NADH + H+ (R10907, EC 1.1.1.363). Catalysed by glucose-6-phosphate 1-dehydrogenase: zwf.
Step 2: D-Glucono-1,5-lactone 6-phosphate <=> 6-Phospho-D-gluconate. D-Glucono-1,5-lactone 6-phosphate + H2O <=> 6-Phospho-D-gluconate (R02035, EC 3.1.1.31). Catalysed by 6-phosphogluconolactonase: pgl (E2K93_17590); 6-phosphogluconolactonase: E2K93_07500.
Step 3: 6-Phospho-D-gluconate <=> D-Ribulose 5-phosphate. 6-Phospho-D-gluconate + NADP+ <=> D-Ribulose 5-phosphate + CO2 + NADPH + H+ (R01528, EC 1.1.1.44). Catalysed by 6-phosphogluconate dehydrogenase: gndA (E2K93_17550). Alternatively: 6-Phospho-D-gluconate + NAD+ <=> D-Ribulose 5-phosphate + CO2 + NADH + H+ (R10221, EC 1.1.1.343). Catalysed by 6-phosphogluconate dehydrogenase: gndA.
Step 4: D-Ribulose 5-phosphate <=> D-Xylulose 5-phosphate (R01529, EC 5.1.3.1). Catalysed by ribulose-phosphate 3-epimerase: E2K93_09910.
Step 5: From the product of step 3: D-Ribulose 5-phosphate <=> D-Ribose 5-phosphate. D-Ribose 5-phosphate <=> D-Ribulose 5-phosphate (R01056, EC 5.3.1.6). Catalysed by ribose 5-phosphate isomerase A: rpiA (E2K93_03980).
Step 6: D-Ribose 5-phosphate + D-Xylulose 5-phosphate <=> Sedoheptulose 7-phosphate + D-Glyceraldehyde 3-phosphate. Sedoheptulose 7-phosphate + D-Glyceraldehyde 3-phosphate <=> D-Ribose 5-phosphate + D-Xylulose 5-phosphate (R01641, EC 2.2.1.1). Catalysed by transketolase: tkt (E2K93_02925), tkt (E2K93_10665).
Step 7: Sedoheptulose 7-phosphate + D-Glyceraldehyde 3-phosphate <=> D-Erythrose 4-phosphate + D-Fructose 6-phosphate (R08575, EC 2.2.1.2). Catalysed by transaldolase: tal (E2K93_04070).
Step 8: D-Erythrose 4-phosphate + D-Xylulose 5-phosphate <=> D-Fructose 6-phosphate + D-Glyceraldehyde 3-phosphate. D-Fructose 6-phosphate + D-Glyceraldehyde 3-phosphate <=> D-Erythrose 4-phosphate + D-Xylulose 5-phosphate (R01067, EC 2.2.1.1). Catalysed by transketolase: tkt.
Step 9: D-Fructose 6-phosphate <=> alpha-D-Glucose 6-phosphate. alpha-D-Glucose 6-phosphate <=> D-Fructose 6-phosphate (R13199, EC 5.3.1.9). Catalysed by glucose-6-phosphate isomerase: E2K93_10660.
Step 10: alpha-D-Glucose 6-phosphate <=> beta-D-Glucose 6-phosphate (R02739, EC 5.1.3.15, 5.3.1.9). Catalysed by glucose-6-phosphate 1-epimerase: E2K93_03150; glucose-6-phosphate isomerase: E2K93_10660.

## Valine/isoleucine biosynthesis, pyruvate => valine / 2-oxobutanoate => isoleucine (module M00019, complete in this genome)
Step 1: Pyruvate <=> (S)-2-Acetolactate. (S)-2-Acetolactate + CO2 <=> 2 Pyruvate (R00226, EC 2.2.1.6). Catalysed by acetolactate synthase I/II/III large subunit: E2K93_00890, E2K93_13070, E2K93_15485; acetolactate synthase I/III small subunit: ilvN (E2K93_15480).
Step 2: (S)-2-Acetolactate <=> 3-Hydroxy-3-methyl-2-oxobutanoic acid (R05071, EC 1.1.1.86). Catalysed by ketol-acid reductoisomerase: ilvC (E2K93_07880).
Step 3: 3-Hydroxy-3-methyl-2-oxobutanoic acid => (R)-2,3-Dihydroxy-3-methylbutanoate. (R)-2,3-Dihydroxy-3-methylbutanoate + NADP+ <=> 3-Hydroxy-3-methyl-2-oxobutanoic acid + NADPH + H+ (R04440, EC 1.1.1.86). Catalysed by ketol-acid reductoisomerase: ilvC.
- Alternative to steps 2-3: (S)-2-Acetolactate => (R)-2,3-Dihydroxy-3-methylbutanoate. (R)-2,3-Dihydroxy-3-methylbutanoate + NADP+ <=> (S)-2-Acetolactate + NADPH + H+ (R04439, EC 1.1.1.86). Catalysed by ketol-acid reductoisomerase: ilvC.
Step 4: (R)-2,3-Dihydroxy-3-methylbutanoate <=> 3-Methyl-2-oxobutanoic acid. (R)-2,3-Dihydroxy-3-methylbutanoate <=> 3-Methyl-2-oxobutanoic acid + H2O (R04441, EC 4.2.1.9). Catalysed by dihydroxy-acid dehydratase: ilvD (E2K93_07855).
Step 5: 3-Methyl-2-oxobutanoic acid <=> L-Valine. L-Valine + 2-Oxoglutarate <=> 3-Methyl-2-oxobutanoic acid + L-Glutamate (R01214, EC 2.6.1.42). Catalysed by branched-chain amino acid aminotransferase: E2K93_06935, E2K93_07860.
Step 6: New starting compound: 2-Oxobutanoate <=> (S)-2-Aceto-2-hydroxybutanoate. Pyruvate + 2-Oxobutanoate <=> (S)-2-Aceto-2-hydroxybutanoate + CO2 (R08648, EC 2.2.1.6). Catalysed by acetolactate synthase I/II/III large subunit: E2K93_00890, E2K93_13070, E2K93_15485; acetolactate synthase I/III small subunit: ilvN.
Step 7: (S)-2-Aceto-2-hydroxybutanoate <=> (R)-3-Hydroxy-3-methyl-2-oxopentanoate (R05069, EC 1.1.1.86). Catalysed by ketol-acid reductoisomerase: ilvC.
Step 8: (R)-3-Hydroxy-3-methyl-2-oxopentanoate => (R)-2,3-Dihydroxy-3-methylpentanoate. (R)-2,3-Dihydroxy-3-methylpentanoate + NADP+ <=> (R)-3-Hydroxy-3-methyl-2-oxopentanoate + NADPH + H+ (R05068, EC 1.1.1.86). Catalysed by ketol-acid reductoisomerase: ilvC.
Step 9: (R)-2,3-Dihydroxy-3-methylpentanoate <=> (S)-3-Methyl-2-oxopentanoic acid. (R)-2,3-Dihydroxy-3-methylpentanoate <=> (S)-3-Methyl-2-oxopentanoic acid + H2O (R05070, EC 4.2.1.9). Catalysed by dihydroxy-acid dehydratase: ilvD.
